One subsystem of AGORA2 Streptococcus pneumoniae GA41538, a genome-scale metabolic model of Streptococcus pneumoniae GA41538, version 2.01: 5 reactions and 3 genes.

- Chloramphenicol + H+ + NADPH <-> H2O + NADP+ + Nitrosochloramphenicol in the cytosol. Chloramphenicol Microbiota nitroreduction, encoded by 760813.3.700.peg.
- Clonazepam + 3 H+ + 3 NADPH <-> 7-Aminoclonazepam + 2 H2O + 3 NADP+ in the cytosol. Clonazepam Microbiota nitroreduction, encoded by 760813.3.700.peg.
- Gemcitabine + H2O + H+ -> 2,2-Difluorodeoxyuridine + Ammonium in the cytosol. Cytidine Deaminase (Gemcitabine), encoded by 760813.3.918.peg.
- H2O + Lactulose -> D-Fructose + D-Galactose in the extracellular space. B-Galactosidase (Lactulose), Extracellular, encoded by 760813.3.726_8.peg.
- 3 H+ + 3 NADPH + Nitrazepam, Benzalin, Neozepam <-> 7-Amino Nitrozepam + 2 H2O + 3 NADP+ in the cytosol. Nitrazepam Microbiota nitroreduction, encoded by 760813.3.700.peg.

Subsystem: Drug metabolism